Alanine and Aspartate Metabolism in an organism or community that the file does not name
Subsystem of azospira_genomic (mishakula-group/community_sampling), a genome-scale metabolic model of an organism or community that the file does not name. It holds 7 reactions and 8 genes.
The model file names no subsystems; reactions are grouped by the subsystem or pathway that their identifiers have in BiGG, VMH, KEGG or MetaCyc, so a group may be only a fragment of its pathway.

reaction | equation | compartment | EC | gene rule | PMID
agri_rxn00200_agri_c0_agri_c: 2-oxoglutaramate amidohydrolase | 2-Oxoglutaramate0 [agri_c] + 0.01 agri_rxn00200_agri_c0_agri_c upper bound [fraction_reaction] + H2O0 [agri_c] -> NH30 [agri_c] + 2-Oxoglutarate0 [agri_c] | several | 3.5.1.3, 3.5.1.111 | - | -
agri_rxn00340_agri_c0_agri_c: L-aspartate:ammonia ligase (AMP-forming) | 0.01 agri_rxn00340_agri_c0_agri_c upper bound [fraction_reaction] + NH30 [agri_c] + ATP0 [agri_c] + L-Aspartate0 [agri_c] -> L-Asparagine0 [agri_c] + PPi0 [agri_c] + 2 H+0 [agri_c] + AMP0 [agri_c] | several | 6.3.5.4 | agri_NZ_CP026363_1_3714352_3716124 | -
agri_rxn00342_agri_c0_agri_c: L-Asparagine amidohydrolase | 0.01 agri_rxn00342_agri_c0_agri_c upper bound [fraction_reaction] + H2O0 [agri_c] + L-Asparagine0 [agri_c] -> NH30 [agri_c] + L-Aspartate0 [agri_c] | several | 3.5.1.38, 3.5.1.2 | agri_NZ_CP026363_1_1147716_1148303 and agri_NZ_CP026363_1_513758_513186 and agri_NZ_CP026363_1_5231804_5231133 | -
agri_rxn00262_agri_c0_agri_c: L-Aspartic acid:oxygen oxidoreductase (deaminating) | 0.01 agri_rxn00262_agri_c0_agri_c upper bound [fraction_reaction] + H2O0 [agri_c] + O20 [agri_c] + L-Aspartate0 [agri_c] -> H2O20 [agri_c] + NH30 [agri_c] + Oxaloacetate0 [agri_c] | several | 1.4.3.16 | agri_NZ_CP026363_1_405680_404202 | -
agri_rxn00347_agri_c0_agri_c: L-Aspartate ammonia-lyase | 0.01 agri_rxn00347_agri_c0_agri_c upper bound [fraction_reaction] + L-Aspartate0 [agri_c] -> Fumarate0 [agri_c] + NH30 [agri_c] | several | 4.3.1.1 | (agri_NZ_CP026363_1_1147716_1148303 and agri_NZ_CP026363_1_513758_513186 and agri_NZ_CP026363_1_5231804_5231133) or agri_NZ_CP026363_1_2527474_2528886 or agri_NZ_CP026363_1_785865_787247 | -
agri_rxn00416_agri_c0_agri_c: L-aspartate:L-glutamine amido-ligase (AMP-forming) | 0.01 agri_rxn00416_agri_c0_agri_c upper bound [fraction_reaction] + H2O0 [agri_c] + ATP0 [agri_c] + L-Glutamine0 [agri_c] + L-Aspartate0 [agri_c] -> PPi0 [agri_c] + 2 H+0 [agri_c] + L-Glutamate0 [agri_c] + AMP0 [agri_c] + L-Asparagine0 [agri_c] | several | 6.3.5.4 | agri_NZ_CP026363_1_3714352_3716124 | -
agri_rxn00283_agri_c0_agri_c: alanine racemase | 0.01 agri_rxn00283_agri_c0_agri_c upper bound [fraction_reaction] + L-Alanine0 [agri_c] <-> D-Alanine0 [agri_c] + 0.01 agri_rxn00283_agri_c0_agri_c lower bound [fraction_reaction] | several | 5.1.1.10, 5.1.1.1 | agri_NZ_CP026363_1_5331910_5330759 | -